Porphyrin and chlorophyll metabolism in Haemophilus influenzae CGSHiCZ412602
Subsystem of 1295140.4 (emmamglass/Bacterial_Pathogens_GENRE_Database), a genome-scale metabolic model of Haemophilus influenzae CGSHiCZ412602. It holds 16 reactions and 18 genes.
The model file names no subsystems; reactions are grouped by the subsystem or pathway that their identifiers have in BiGG, VMH, KEGG or MetaCyc, so a group may be only a fragment of its pathway.
The model names genes by KEGG entries, such as pth:PTH_0951. These are probably homologs, not this organism's own genes.

1. S-Adenosyl-L-Methionine:Cobalt-Precorrin-5B (C1)-Methyltransferase, EC 2.1.1.195
   Cobalt-precorrin 5B + S-Adenosyl-L-methionine ⇌ Cobalt-precorrin 6 + S-Adenosyl-homocysteine + H+  (cytosol)
   Genes: pth:PTH_0951 or fpr:FP2_02770 or fpa:FPR_29210

2. S-Adenosyl-L-methionine:precorrin-3B C17-methyltransferase, EC 2.1.1.131
   Precorrin 3B + S-Adenosyl-L-methionine ⇌ Precorrin 4 + S-Adenosyl-homocysteine + 2 H+  (cytosol)
   Genes: fva:FV113G1_14560

3. precorrin-3B C17-methyltransferase, EC 2.1.1.131
   Cobalt-precorrin 3 + S-Adenosyl-L-methionine ⇌ Cobalt-precorrin 4 + S-Adenosyl-homocysteine + H+  (cytosol)
   Genes: fva:FV113G1_14560

4. Uroporphyrinogen Methyltransferase, EC 2.1.1.107
   2 S-Adenosyl-L-methionine + UroporphyrinogenIII ⇌ Precorrin 2 + 2 S-Adenosyl-homocysteine + H+  (cytosol)
   Genes: hia:H733_0485

5. Ferroxidase, Iron Ii:Oxygen Oxidoreductase, EC 1.16.3.1
   4 Fe2+ + O2 + 4 H+ ⇌ 4 fe3 + 2 H2O  (cytosol)
   Genes: saci:Sinac_7157 or ech:ECH_0312 or bsol:FSW04_14200

6. Hydroxymethylbilane hydro-lyase(cyclizing), EC 4.2.1.75
   Hydroxymethylbilane ⇌ UroporphyrinogenIII + H2O  (cytosol)
   Genes: mlt:VC82_1483

7. rxn11665
   Mg-Protoporphyrin IX 13-monomethyl ester + H2O + A ⇌ 13(1)-Hydroxy-Mg-protoporphyrin IX 13-monomethyl ester + AH2  (cytosol)
   Genes: mxa:MXAN_4597 or cyj:Cyan7822_3999 or dal:Dalk_1168

8. rxn11666
   13(1)-Hydroxy-Mg-protoporphyrin IX 13-monomethyl ester + A ⇌ 13(1)-Oxo-Mg-protoporphyrin IX 13-monomethyl ester + AH2  (cytosol)
   Genes: mxa:MXAN_4597 or cyj:Cyan7822_3999 or dal:Dalk_1168

9. rxn11667
   13(1)-Oxo-Mg-protoporphyrin IX 13-monomethyl ester + A ⇌ Divinylprotochlorophyllide + AH2  (cytosol)
   Genes: mxa:MXAN_4597 or cyj:Cyan7822_3999 or dal:Dalk_1168

10. Anaerobic Cobalt Chelatase, EC 4.99.1.3
   Co2+ + Sirohydrochlorin ⇌ Cobalt-precorrin 2 + 2 H+  (cytosol)
   Genes: kal:KALB_1452

11. Bilirubin:oxygen oxidoreductase, EC 1.3.3.5
   2 Bilirubin + O2 → 2 Biliverdin + 2 H2O  (cytosol)
   Genes: pue:FV140_01735

12. Glutamate--Trna Ligase, EC 6.1.1.17, 6.1.1.24
   tRNA-Glu + ATP + L-Glutamate ⇌ L-Glutamyl-tRNA-Glu + PPi + AMP + H+  (cytosol)
   Genes: hia:H733_0171

13. Coproporphyrinogen-Iii:S-Adenosyl-L-Methionine Oxidoreductase(Decarboxylating), EC 1.3.98.3, 1.3.99.22
   CoproporphyrinogenIII + 2 S-Adenosyl-L-methionine ⇌ ProtoporphyrinogenIX + 2 CO2 + 2 L-Methionine + 2 5'-Deoxyadenosine  (cytosol)
   Genes: cad:Curi_c18310

14. Protoporphyrinogen-IX:oxygen oxidoreductase, EC 1.3.3.4
   3 O2 + 2 ProtoporphyrinogenIX ⇌ 6 H2O + 2 Protoporphyrin  (cytosol)

15. FCLT, EC 4.99.1.1
   Protoporphyrin + Fe2+ ⇌ Heme + 2 H+  (cytosol)
   Genes: hia:H733_1294

16. Magnesium-protoporphyrin IX chelatase, EC 6.6.1.1
   Mg + H2O + ATP + Protoporphyrin ⇌ Mg-protoporphyrin IX + ADP + Phosphate + 3 H+  (cytosol)
   Genes: geh:HYN69_05475